One subsystem of 457402.0 (lanl/friendlyNets), a genome-scale metabolic model of Eubacterium sp. 3_1_31: 4 reactions and 3 genes.
The model file names no subsystems; reactions are grouped by the subsystem or pathway that their identifiers have in BiGG, VMH, KEGG or MetaCyc, so a group may be only a fragment of its pathway.

1. (S)-malate hydro-lyase (fumarate-forming), EC 4.2.1.2
   L-Malate <=> H2O + Fumarate  (cytosol)
   Genes: WP_117451696.1

2. isocitrate hydro-lyase (cis-aconitate-forming), EC 4.2.1.3
   Isocitrate <=> cis-Aconitate + H2O  (cytosol)
   Genes: WP_117451783.1

3. citrate hydro-lyase (cis-aconitate-forming), EC 4.2.1.3, 4.2.1.4
   Citrate <=> H2O + cis-Aconitate  (cytosol)
   Genes: WP_117451783.1

4. acetyl-CoA:oxaloacetate C-acetyltransferase (thioester-hydrolysing), EC 2.3.3.1, 2.3.3.16, 2.3.3.3
   H2O + Acetyl-CoA + Oxaloacetate => CoA + H+ + Citrate  (cytosol)
   Genes: WP_117451785.1

Genes: WP_117451696.1, WP_117451783.1, WP_117451785.1

Subsystem: Citrate cycle (TCA cycle)